One subsystem of Path2Models BMID000000142694, a genome-scale metabolic model of Synechocystis sp. PCC 6803: 46 reactions and 65 genes.
The model assigns no subsystems; reactions are grouped by the KEGG pathway of their KEGG reaction, so a group may be only a fragment of its pathway. Arrows are two-way because the pipeline did not curate directions.

reaction | equation | compartment | EC | gene rule | PMID
2-(Nomega-L-arginino)succinate arginine-lyase (fumarate-forming) | L-argininium(1+) + fumarate(2-) <-> (N(omega)-L-arginino)succinate(1-) | intracellular | 4.3.2.1 | MYO_17150 or MetaCyc_GJOT_717_MONOMER | -
L-Citrulline:L-aspartate ligase (AMP-forming) | H(+) + diphosphate(3-) + AMP + (N(omega)-L-arginino)succinate(1-) <-> L-citrulline zwitterion + ATP + L-aspartate(1-) | intracellular | 6.3.4.5 | MYO_131710 or MetaCyc_GJOT_3192_MONOMER | -
Carbamoyl-phosphate:L-ornithine carbamoyltransferase | H(+) + L-citrulline zwitterion + phosphate <-> L-ornithinium(1+) + carbamoyl phosphate(2-) | intracellular | 2.1.3.3 | MYO_129120 or MetaCyc_GJOT_2932_MONOMER | -
N2-Acetyl-L-ornithine:L-glutamate N-acetyltransferase | L-ornithinium(1+) + N-acetyl-L-glutamate(2-) <-> N(2)-acetyl-L-ornithine zwitterion + L-glutamate | intracellular | 2.3.1.35 | MYO_116480 or MetaCyc_GJOT_1653_MONOMER | -
N2-Acetyl-L-ornithine amidohydrolase | H2O + N(2)-acetyl-L-ornithine zwitterion <-> L-ornithinium(1+) + acetate | intracellular | 3.5.1.14, 3.5.1.16 | MYO_116480 or MetaCyc_GJOT_798_MONOMER | -
L-Arginine amidinohydrolase | H2O + L-argininium(1+) <-> L-ornithinium(1+) + urea | intracellular | 3.5.3.1 | MetaCyc_GJOT_133_MONOMER | -
L-Ornithine:2-oxo-acid aminotransferase | L-ornithinium(1+) + 2-oxoglutarate <-> L-glutamic 5-semialdehyde zwitterion + L-glutamate | intracellular | 2.6.1.13 | MetaCyc_GJOT_591_MONOMER | -
L-Glutamate 5-semialdehyde:NAD+ oxidoreductase | H2O + L-glutamic 5-semialdehyde zwitterion + NAD(+) <-> 2 H(+) + NADH(2-) + L-glutamate | intracellular | 1.5.1.12 | MYO_118120 | -
L-Glutamate:NADP+ oxidoreductase (deaminating) | H2O + NADP(+) + L-glutamate <-> H(+) + NH4(+) + 2-oxoglutarate + NADPH | intracellular | 1.4.1.13, 1.4.1.2, 1.4.1.3, 1.4.1.4 | MYO_128190 or MYO_12010 or MYO_123210 or MetaCyc_GJOT_448_MONOMER or MetaCyc_GJOT_2839_MONOMER | -
L-erythro-4-hydroxyglutamate:2-oxoglutarate aminotransferase | 2-oxoglutarate + 4-hydroxy-L-glutamate(1-) <-> L-glutamate + D-4-hydroxy-2-oxoglutarate | intracellular | 2.6.1.1, 2.6.1.23 | MYO_123210 | -
D-4-Hydroxy-2-oxoglutarate glyoxylate-lyase | pyruvate + glyoxylate <-> D-4-hydroxy-2-oxoglutarate | intracellular | 4.1.1.3, 4.1.2.14, 4.1.3.16 | MYO_126950 | -
D-Aspartate:2-oxoglutarate aminotransferase | 4-hydroxy-L-glutamate(1-) + oxaloacetate <-> D-4-hydroxy-2-oxoglutarate + D-aspartate(1-) | intracellular | 2.6.1.21 | MYO_123210 | -
L-Glutamate:ammonia ligase (ADP-forming) | H(+) + L-glutamine zwitterion + ADP + phosphate <-> NH4(+) + ATP + L-glutamate | intracellular | 6.3.1.2 | MYO_119570 or MYO_14850 or MYO_114030 or MetaCyc_GJOT_485_MONOMER or MetaCyc_GJOT_1965_MONOMER | -
L-Glutamine amidohydrolase | H2O + L-glutamine zwitterion <-> NH4(+) + L-glutamate | intracellular | 1.4.1.13, 1.4.7.1, 3.5.1.2, 3.5.1.38, 4.3.3.6, 6.3.5.4, 6.3.5.5 | MYO_114030 or MYO_119570 or MYO_14850 or MetaCyc_GJOT_448_MONOMER or MetaCyc_GJOT_3043_MONOMER or MetaCyc_GJOT_339_MONOMER or MetaCyc_GJOT_1407_MONOMER or MetaCyc_GJOT_2482_MONOMER or MetaCyc_GJOT_3045_MONOMER | -
(S)-1-pyrroline-5-carboxylate:NAD+ oxidoreductase | 2 H2O + (S)-1-pyrroline-5-carboxylate + NAD(+) <-> H(+) + NADH(2-) + L-glutamate | intracellular | 1.5.1.-, 1.5.1.12 | MYO_118120 | -
(S)-1-pyrroline-5-carboxylate:NADP+ oxidoreductase | 2 H2O + (S)-1-pyrroline-5-carboxylate + NADP(+) <-> H(+) + NADPH + L-glutamate | intracellular | 1.5.1.12 | MYO_118120 or MetaCyc_GJOT_1817_MONOMER | -
acetyl-CoA:L-glutamate N-acetyltransferase | H(+) + CoA + N-acetyl-L-glutamate(2-) <-> acetyl-CoA(4-) + L-glutamate | intracellular | 2.1.4.1, 2.3.1.1 | MYO_116480 or MetaCyc_GJOT_1653_MONOMER | -
ATP:L-glutamate 5-phosphotransferase | ATP + L-glutamate <-> L-gamma-glutamyl phosphate(2-) + ADP | intracellular | 2.7.2.11 | MYO_15260 or MetaCyc_GJOT_527_MONOMER | -
L-glutamate-5-semialdehyde:NADP+ 5-oxidoreductase (phosphorylating) | H(+) + L-gamma-glutamyl phosphate(2-) + NADPH <-> L-glutamic 5-semialdehyde zwitterion + NADP(+) + phosphate | intracellular | 1.2.1.41 | MYO_123670 or MYO_124610 or MetaCyc_GJOT_2384_MONOMER or MetaCyc_GJOT_2478_MONOMER | -
R03314 | H(+) + H2O + (S)-1-pyrroline-5-carboxylate <-> L-glutamic 5-semialdehyde zwitterion | intracellular | - | - | -
N-acetyl-L-glutamate-5-semialdehyde:NADP+ 5-oxidoreductase (phosphrylating) | H(+) + N-acetyl-L-gamma-glutamyl phosphate(3-) + NADPH <-> 2-acetamido-5-oxopentanoate + NADP(+) + phosphate | intracellular | 1.2.1.38 | MYO_126200 or MetaCyc_GJOT_2640_MONOMER | -
N2-Acetyl-L-ornithine:2-oxoglutarate aminotransferase | 2-oxoglutarate + N(2)-acetyl-L-ornithine zwitterion <-> 2-acetamido-5-oxopentanoate + L-glutamate | intracellular | 2.6.1.11 | MetaCyc_GJOT_591_MONOMER | -
L-glutamate:NAD+ oxidoreductase (deaminating) | H2O + NAD(+) + L-glutamate <-> H(+) + NADH(2-) + NH4(+) + 2-oxoglutarate | intracellular | 1.4.1.2, 1.4.1.3, 1.4.1.4 | MYO_128190 or MYO_12010 or MYO_123210 or MetaCyc_GJOT_2839_MONOMER | -
L-Proline:NAD+ 5-oxidoreductase | H(+) + H(+) + NADH(2-) + (S)-1-pyrroline-5-carboxylate <-> L-proline + NAD(+) | intracellular | 1.5.1.2, 1.5.99.8 | MYO_130090 or MYO_118120 | -
trans-4-Hydroxy-L-proline:NAD+ 5-oxidoreductase | H(+) + H(+) + NADH(2-) + 1-pyrroline-3-hydroxy-5-carboxylate <-> NAD(+) + trans-4-hydroxy-L-proline zwitterion | intracellular | 1.5.1.12, 1.5.1.2 | MYO_130090 | -
trans-4-Hydroxy-L-proline:NADP+ 5-oxidoreductase | H(+) + H(+) + NADPH + 1-pyrroline-3-hydroxy-5-carboxylate <-> NADP(+) + trans-4-hydroxy-L-proline zwitterion | intracellular | 1.5.1.12, 1.5.1.2 | MYO_130090 | -
trans-4-Hydroxy-L-proline:(acceptor) oxidoreductase | H(+) + FADH2 + 1-pyrroline-3-hydroxy-5-carboxylate <-> trans-4-hydroxy-L-proline zwitterion + FAD | intracellular | 1.5.-.-, 1.5.1.12, 1.5.99.8 | MYO_130090 | -
L-Proline:NADP+ 5-oxidoreductase | 2 H(+) + (S)-1-pyrroline-5-carboxylate + NADPH <-> L-proline + NADP(+) | intracellular | 1.5.1.2 | MYO_130090 or MYO_118120 or MetaCyc_GJOT_3029_MONOMER | -
L-1-Pyrroline-3-hydroxy-5-carboxylate:NADP+ oxidoreductase | 2 H2O + NADP(+) + 1-pyrroline-3-hydroxy-5-carboxylate <-> H(+) + 4-hydroxy-L-glutamate(1-) + NADPH | intracellular | 1.5.1.12 | MYO_118120 | -
L-1-Pyrroline-3-hydroxy-5-carboxylate:NAD+ oxidoreductase | 2 H2O + NAD(+) + 1-pyrroline-3-hydroxy-5-carboxylate <-> H(+) + NADH(2-) + 4-hydroxy-L-glutamate(1-) | intracellular | 1.5.1.-, 1.5.1.12 | MYO_118120 or MetaCyc_GJOT_1817_MONOMER | -
L-erythro-4-Hydroxyglutamate:NAD+ oxidoreductase | H2O + L-4-hydroxyglutamate semialdehyde + NAD(+) <-> 2 H(+) + NADH(2-) + 4-hydroxy-L-glutamate(1-) | intracellular | 1.5.1.12, 1.5.99.8 | MYO_118120 | -
N4-Acetylaminobutanal:NAD+ oxidoreductase | 2 H(+) + NADH(2-) + 4-acetamidobutanoate <-> 4-acetamidobutanal + H2O + NAD(+) | intracellular | 1.2.1.3 | MetaCyc_GJOT_2647_MONOMER | -
N-Acetylputrescine:oxygen oxidoreductase(deaminating)(flavin-containing) | H(+) + NH4(+) + 4-acetamidobutanal + hydrogen peroxide <-> H(+) + N-acetylputrescinium + H2O + dioxygen | intracellular | 1.4.3.4 | MYO_121970 | -
N-succinyl-L-glutamate 5-semialdehyde:NAD+ oxidoreductase | 2 H(+) + NADH(2-) + N-(3-carboxylatopropanoyl)-L-glutamate(3-) <-> N-succinyl-L-glutamic 5-semialdehyde(2-) + H2O + NAD(+) | intracellular | 1.2.1.71 | MetaCyc_GJOT_2647_MONOMER | -
L-proline:(acceptor) oxidoreductase | H(+) + AH2 + (S)-1-pyrroline-5-carboxylate <-> L-proline + an oxidized electron acceptor | intracellular | 1.5.99.8 | MYO_118120 or MYO_130090 | -
Urea amidohydrolase | 2 H(+) + urea + H2O <-> CO(2) + 2 NH4(+) | intracellular | 3.5.1.5 | MYO_112850 or MYO_119300 or MYO_15130 or MetaCyc_GJOT_513_MONOMER or MetaCyc_GJOT_1289_MONOMER or MetaCyc_GJOT_1938_MONOMER | -
ATP:carbamate phosphotransferase | 2 H(+) + carbamoyl phosphate(2-) + ADP <-> CO(2) + NH4(+) + ATP | intracellular | 2.7.2.2 | MYO_131830 or MetaCyc_GJOT_3204_MONOMER | -
L-arginine carboxy-lyase (agmatine-forming) | H(+) + L-argininium(1+) <-> CO(2) + agmatinium(2+) | intracellular | 4.1.1.19 | MYO_130130 or MYO_190 or MetaCyc_GJOT_8_MONOMER or MetaCyc_GJOT_3033_MONOMER | -
Agmatine amidinohydrolase | H2O + agmatinium(2+) <-> urea + putrescine | intracellular | 3.5.3.11 | MYO_11320 or MYO_17290 or MetaCyc_GJOT_731_MONOMER | -
Creatine amidinohydrolase | H2O + creatine zwitterion <-> urea + sarcosine | intracellular | 3.5.3.3 | - | -
carboxyspermidine carboxy-lyase (spermidine-forming) | H(+) + carboxyspermidine <-> spermidine(3+) + CO(2) | intracellular | 4.1.1.-, 4.1.1.96 | MYO_110370 | -
carboxynorspermidine carboxy-lyase (norspermidine-forming) | H(+) + carboxynorspermidine <-> CO(2) + bis(3-azaniumylpropyl)azanium | intracellular | 4.1.1.-, 4.1.1.96 | MYO_110370 or MetaCyc_GJOT_1040_MONOMER | -
Carbon-dioxide:ammonia ligase (ADP-forming,carbamate-phosphorylating) | 3 H(+) + carbamoyl phosphate(2-) + 2 ADP + phosphate <-> CO(2) + NH4(+) + H2O + 2 ATP | intracellular | 6.3.4.16 | MYO_131830 | -
4-Guanidinobutanamide amidohydrolase | H2O + 4-guanidiniumylbutanamide(1+) <-> 4-guanidinobutanoic acid zwitterion + NH4(+) | intracellular | 3.5.1.4 | MYO_125870 or MetaCyc_GJOT_2489_MONOMER | -
ATP:N-acetyl-L-glutamate 5-phosphotransferase | ATP + N-acetyl-L-glutamate(2-) <-> N-acetyl-L-gamma-glutamyl phosphate(3-) + ADP | intracellular | 2.7.2.8 | MYO_17870 or MetaCyc_GJOT_790_MONOMER | -
Creatinine amidohydrolase | creatinine + H2O <-> creatine zwitterion | intracellular | 3.5.2.10 | MYO_126710 or MYO_131900 or MetaCyc_GJOT_3211_MONOMER | -

Genes: MYO_112850, MYO_119300, MYO_15130, MetaCyc_GJOT_513_MONOMER, MetaCyc_GJOT_1289_MONOMER, MetaCyc_GJOT_1938_MONOMER, MYO_131830, MetaCyc_GJOT_3204_MONOMER, MYO_131710, MetaCyc_GJOT_3192_MONOMER, MYO_17150, MetaCyc_GJOT_717_MONOMER, MYO_128190, MYO_12010, MYO_123210, MetaCyc_GJOT_448_MONOMER, MetaCyc_GJOT_2839_MONOMER, MYO_119570, MYO_14850, MYO_114030, MetaCyc_GJOT_485_MONOMER, MetaCyc_GJOT_1965_MONOMER, MetaCyc_GJOT_3043_MONOMER, MetaCyc_GJOT_339_MONOMER, MetaCyc_GJOT_1407_MONOMER, MetaCyc_GJOT_2482_MONOMER, MetaCyc_GJOT_3045_MONOMER, MYO_118120, MetaCyc_GJOT_1817_MONOMER, MYO_129120, MetaCyc_GJOT_2932_MONOMER, MYO_116480, MetaCyc_GJOT_1653_MONOMER, MYO_17870, MetaCyc_GJOT_790_MONOMER, MYO_126200, MetaCyc_GJOT_2640_MONOMER, MYO_130090, MetaCyc_GJOT_3029_MONOMER, MYO_126950, MYO_125870, MetaCyc_GJOT_2489_MONOMER, MYO_130130, MYO_190, MetaCyc_GJOT_8_MONOMER, MetaCyc_GJOT_3033_MONOMER, MYO_11320, MYO_17290, MetaCyc_GJOT_731_MONOMER, MYO_15260, MetaCyc_GJOT_527_MONOMER, MYO_123670, MYO_124610, MetaCyc_GJOT_2384_MONOMER, MetaCyc_GJOT_2478_MONOMER, MYO_121970, MYO_126710, MYO_131900, MetaCyc_GJOT_3211_MONOMER, MYO_110370, MetaCyc_GJOT_1040_MONOMER, MetaCyc_GJOT_798_MONOMER, MetaCyc_GJOT_2647_MONOMER, MetaCyc_GJOT_133_MONOMER, MetaCyc_GJOT_591_MONOMER

Subsystem: Arginine and proline metabolism